A KEGG organism pathway
Organism: Magnetospirillum sp. XM-1 (Prokaryotes > Bacteria > Alphaproteobacteria > Magnetospirillum) (part 1 of 2)
The steps and any description are KEGG's general ones. This genome's genes are matched to them by orthology.

Reaction sequence 1:
Step 1: Pyruvate <=> (S)-2-Acetolactate. (S)-2-Acetolactate + CO2 <=> 2 Pyruvate (R00226, EC 2.2.1.6). Catalysed by acetolactate synthase I/II/III large subunit: XM1_3315, ilvI (XM1_4382); acetolactate synthase I/III small subunit: ilvH (XM1_4383).
Step 2: (S)-2-Acetolactate <=> 3-Hydroxy-3-methyl-2-oxobutanoic acid (R05071, EC 1.1.1.86). Catalysed by ketol-acid reductoisomerase: ilvC (XM1_4384).
Step 3: 3-Hydroxy-3-methyl-2-oxobutanoic acid <=> (R)-2,3-Dihydroxy-3-methylbutanoate. (R)-2,3-Dihydroxy-3-methylbutanoate + NADP+ <=> 3-Hydroxy-3-methyl-2-oxobutanoic acid + NADPH + H+ (R04440, EC 1.1.1.86). Catalysed by ketol-acid reductoisomerase: ilvC.
Alternative to steps 2-3: (S)-2-Acetolactate => (R)-2,3-Dihydroxy-3-methylbutanoate. (R)-2,3-Dihydroxy-3-methylbutanoate + NADP+ <=> (S)-2-Acetolactate + NADPH + H+ (R04439, EC 1.1.1.86). Catalysed by ketol-acid reductoisomerase: ilvC.
Step 4: (R)-2,3-Dihydroxy-3-methylbutanoate <=> 3-Methyl-2-oxobutanoic acid. (R)-2,3-Dihydroxy-3-methylbutanoate <=> 3-Methyl-2-oxobutanoic acid + H2O (R04441, EC 4.2.1.9). Catalysed by dihydroxy-acid dehydratase: ilvD (XM1_3301).
Step 5: 3-Methyl-2-oxobutanoic acid <=> L-Valine. L-Valine + 2-Oxoglutarate <=> 3-Methyl-2-oxobutanoic acid + L-Glutamate (R01214, EC 2.6.1.42). Catalysed by branched-chain amino acid aminotransferase: ilvE (XM1_0121).
Step 6: New starting compound: 2-Oxobutanoate <=> (S)-2-Aceto-2-hydroxybutanoate. Pyruvate + 2-Oxobutanoate <=> (S)-2-Aceto-2-hydroxybutanoate + CO2 (R08648, EC 2.2.1.6). Catalysed by acetolactate synthase I/II/III large subunit: XM1_3315, ilvI; acetolactate synthase I/III small subunit: ilvH.
Step 7: (S)-2-Aceto-2-hydroxybutanoate <=> (R)-3-Hydroxy-3-methyl-2-oxopentanoate (R05069, EC 1.1.1.86). Catalysed by ketol-acid reductoisomerase: ilvC.
Step 8: (R)-3-Hydroxy-3-methyl-2-oxopentanoate <=> (R)-2,3-Dihydroxy-3-methylpentanoate. (R)-2,3-Dihydroxy-3-methylpentanoate + NADP+ <=> (R)-3-Hydroxy-3-methyl-2-oxopentanoate + NADPH + H+ (R05068, EC 1.1.1.86). Catalysed by ketol-acid reductoisomerase: ilvC.
Step 9: (R)-2,3-Dihydroxy-3-methylpentanoate <=> (S)-3-Methyl-2-oxopentanoic acid. (R)-2,3-Dihydroxy-3-methylpentanoate <=> (S)-3-Methyl-2-oxopentanoic acid + H2O (R05070, EC 4.2.1.9). Catalysed by dihydroxy-acid dehydratase: ilvD.
Step 10: (S)-3-Methyl-2-oxopentanoic acid <=> L-Isoleucine. L-Isoleucine + 2-Oxoglutarate <=> (S)-3-Methyl-2-oxopentanoic acid + L-Glutamate (R02199, EC 2.6.1.42). Catalysed by branched-chain amino acid aminotransferase: ilvE.

Reaction sequence 2:
Step 1: 5-Phospho-alpha-D-ribose 1-diphosphate <=> 1-(5-Phospho-D-ribosyl)-ATP. 1-(5-Phospho-D-ribosyl)-ATP + Diphosphate <=> ATP + 5-Phospho-alpha-D-ribose 1-diphosphate (R01071, EC 2.4.2.17). Catalysed by ATP phosphoribosyltransferase: hisG (XM1_4213); ATP phosphoribosyltransferase regulatory subunit: hisZ (XM1_4105).
Step 2: 1-(5-Phospho-D-ribosyl)-ATP <=> Phosphoribosyl-AMP. 1-(5-Phospho-D-ribosyl)-ATP + H2O <=> Phosphoribosyl-AMP + Diphosphate (R04035, EC 3.6.1.31). Catalysed by phosphoribosyl-ATP pyrophosphohydrolase: hisE (XM1_0813).
Step 3: Phosphoribosyl-AMP <=> 5-(5-Phospho-D-ribosylaminoformimino)-1-(5-phosphoribosyl)-imidazole-4-carboxamide. Phosphoribosyl-AMP + H2O <=> 5-(5-Phospho-D-ribosylaminoformimino)-1-(5-phosphoribosyl)-imidazole-4-carboxamide (R04037, EC 3.5.4.19). Catalysed by phosphoribosyl-AMP cyclohydrolase: hisI (XM1_3346).
Step 4: 5-(5-Phospho-D-ribosylaminoformimino)-1-(5-phosphoribosyl)-imidazole-4-carboxamide <=> N-(5'-Phospho-D-1'-ribulosylformimino)-5-amino-1-(5''-phospho-D-ribosyl)-4-imidazolecarboxamide (R04640, EC 5.3.1.16). Catalysed by phosphoribosylformimino-5-aminoimidazole carboxamide ribotide isomerase: hisA (XM1_0815).
Step 5: N-(5'-Phospho-D-1'-ribulosylformimino)-5-amino-1-(5''-phospho-D-ribosyl)-4-imidazolecarboxamide <=> D-erythro-1-(Imidazol-4-yl)glycerol 3-phosphate. N-(5'-Phospho-D-1'-ribulosylformimino)-5-amino-1-(5''-phospho-D-ribosyl)-4-imidazolecarboxamide + L-Glutamine <=> D-erythro-1-(Imidazol-4-yl)glycerol 3-phosphate + 1-(5'-Phosphoribosyl)-5-amino-4-imidazolecarboxamide + L-Glutamate (R04558, EC 4.3.2.10). Catalysed by imidazole glycerol-phosphate synthase subunit HisF: hisF (XM1_0814); imidazole glycerol-phosphate synthase subunit HisH: hisH (XM1_0816).
Step 6: D-erythro-1-(Imidazol-4-yl)glycerol 3-phosphate <=> 3-(Imidazol-4-yl)-2-oxopropyl phosphate. D-erythro-1-(Imidazol-4-yl)glycerol 3-phosphate <=> 3-(Imidazol-4-yl)-2-oxopropyl phosphate + H2O (R03457, EC 4.2.1.19). Catalysed by imidazoleglycerol-phosphate dehydratase: hisB (XM1_0817).
Step 7: 3-(Imidazol-4-yl)-2-oxopropyl phosphate <=> L-Histidinol phosphate. L-Histidinol phosphate + 2-Oxoglutarate <=> 3-(Imidazol-4-yl)-2-oxopropyl phosphate + L-Glutamate (R03243, EC 2.6.1.9). Catalysed by histidinol-phosphate aminotransferase: hisC (XM1_0969), hisC (XM1_1376).
Step 8: L-Histidinol phosphate <=> L-Histidinol. L-Histidinol phosphate + H2O <=> L-Histidinol + Orthophosphate (R03013, EC 3.1.3.15). Catalysed by histidinol-phosphatase: XM1_0424.
Step 9: L-Histidinol <=> L-Histidinal. L-Histidinol + NAD+ <=> L-Histidinal + NADH + H+ (R03012, EC 1.1.1.23). Catalysed by histidinol dehydrogenase: hisD (XM1_4214).
Step 10: L-Histidinal <=> L-Histidine. L-Histidinal + H2O + NAD+ <=> L-Histidine + NADH + H+ (R01163, EC 1.1.1.23). Catalysed by histidinol dehydrogenase: hisD.

Reaction sequence 3:
Step 1: Phosphoenolpyruvate + D-Erythrose 4-phosphate <=> 2-Dehydro-3-deoxy-D-arabino-heptonate 7-phosphate. Phosphoenolpyruvate + D-Erythrose 4-phosphate + H2O <=> 2-Dehydro-3-deoxy-D-arabino-heptonate 7-phosphate + Orthophosphate (R01826, EC 2.5.1.54). Catalysed by 3-deoxy-7-phosphoheptulonate synthase: aroH (XM1_1858).
Step 2: 2-Dehydro-3-deoxy-D-arabino-heptonate 7-phosphate <=> 3-Dehydroquinate. 2-Dehydro-3-deoxy-D-arabino-heptonate 7-phosphate <=> 3-Dehydroquinate + Orthophosphate (R03083, EC 4.2.3.4). Catalysed by 3-dehydroquinate synthase: XM1_0974, aroB (XM1_1430).
Step 3: 3-Dehydroquinate <=> 3-Dehydroshikimate. 3-Dehydroquinate <=> 3-Dehydroshikimate + H2O (R03084, EC 4.2.1.10). Catalysed by 3-dehydroquinate dehydratase II: aroQ (XM1_3520).
Step 4: 3-Dehydroshikimate <=> Shikimate. Shikimate + NADP+ <=> 3-Dehydroshikimate + NADPH + H+ (R02413, EC 1.1.1.25). Catalysed by shikimate dehydrogenase: aroE (XM1_0831).
Step 5: Shikimate <=> Shikimate 3-phosphate. ATP + Shikimate <=> ADP + Shikimate 3-phosphate (R02412, EC 2.7.1.71). Catalysed by shikimate kinase: aroK (XM1_1429).
Step 6: Shikimate 3-phosphate <=> 5-O-(1-Carboxyvinyl)-3-phosphoshikimate. Phosphoenolpyruvate + Shikimate 3-phosphate <=> Orthophosphate + 5-O-(1-Carboxyvinyl)-3-phosphoshikimate (R03460, EC 2.5.1.19). Catalysed by 3-phosphoshikimate 1-carboxyvinyltransferase: aroA (XM1_0620).
Step 7: 5-O-(1-Carboxyvinyl)-3-phosphoshikimate <=> Chorismate. 5-O-(1-Carboxyvinyl)-3-phosphoshikimate <=> Chorismate + Orthophosphate (R01714, EC 4.2.3.5). Catalysed by chorismate synthase: aroC (XM1_3854).

Reaction sequence 4:
Step 1: Chorismate <=> Anthranilate. Chorismate + Ammonia <=> Anthranilate + Pyruvate + H2O (R00985, EC 4.1.3.27). Catalysed by anthranilate synthase component I: trpE (XM1_3609); anthranilate synthase component II: pabA (XM1_2800). Alternatively: Chorismate + L-Glutamine <=> Anthranilate + Pyruvate + L-Glutamate (R00986, EC 4.1.3.27). Catalysed by anthranilate synthase component I: trpE; anthranilate synthase component II: pabA.
Step 2: Anthranilate <=> N-(5-Phospho-D-ribosyl)anthranilate. N-(5-Phospho-D-ribosyl)anthranilate + Diphosphate <=> Anthranilate + 5-Phospho-alpha-D-ribose 1-diphosphate (R01073, EC 2.4.2.18). Catalysed by anthranilate phosphoribosyltransferase: trpD (XM1_2799).
Step 3: N-(5-Phospho-D-ribosyl)anthranilate <=> 1-(2-Carboxyphenylamino)-1-deoxy-D-ribulose 5-phosphate (R03509, EC 5.3.1.24). Catalysed by phosphoribosylanthranilate isomerase: trpF (XM1_1317).
Step 4: 1-(2-Carboxyphenylamino)-1-deoxy-D-ribulose 5-phosphate <=> Indoleglycerol phosphate. 1-(2-Carboxyphenylamino)-1-deoxy-D-ribulose 5-phosphate <=> Indoleglycerol phosphate + CO2 + H2O (R03508, EC 4.1.1.48). Catalysed by indole-3-glycerol phosphate synthase: trpC (XM1_2798).
Step 5: Indoleglycerol phosphate <=> L-Tryptophan. L-Serine + Indoleglycerol phosphate <=> L-Tryptophan + D-Glyceraldehyde 3-phosphate + H2O (R02722, EC 4.2.1.20). Catalysed by tryptophan synthase alpha chain: trpA (XM1_1307); tryptophan synthase beta chain: trpB (XM1_1308); tryptophan synthase beta chain: trpB (XM1_2548), trpB (XM1_3636).

Reaction sequence 5:
Step 1: L-Aspartate <=> 4-Phospho-L-aspartate. ATP + L-Aspartate <=> ADP + 4-Phospho-L-aspartate (R00480, EC 2.7.2.4). Catalysed by aspartate kinase: lysC (XM1_3830).
Step 2: 4-Phospho-L-aspartate <=> L-Aspartate 4-semialdehyde. L-Aspartate 4-semialdehyde + Orthophosphate + NADP+ <=> 4-Phospho-L-aspartate + NADPH + H+ (R02291, EC 1.2.1.11). Catalysed by aspartate-semialdehyde dehydrogenase: asd (XM1_0233).
Step 3: L-Aspartate 4-semialdehyde <=> L-Homoserine. L-Homoserine + NAD+ <=> L-Aspartate 4-semialdehyde + NADH + H+ (R01773, EC 1.1.1.3). Catalysed by homoserine dehydrogenase: hom (XM1_1596). Alternatively: L-Homoserine + NADP+ <=> L-Aspartate 4-semialdehyde + NADPH + H+ (R01775, EC 1.1.1.3). Catalysed by homoserine dehydrogenase: hom.
Step 4: L-Homoserine <=> O-Phospho-L-homoserine. ATP + L-Homoserine <=> ADP + O-Phospho-L-homoserine (R01771, EC 2.7.1.39). Catalysed by homoserine kinase type II: thrB (XM1_4481).
Step 5: O-Phospho-L-homoserine <=> L-Threonine. O-Phospho-L-homoserine + H2O <=> L-Threonine + Orthophosphate (R01466, EC 4.2.3.1). Catalysed by threonine synthase: thrC (XM1_4265).

Reaction sequence 6:
Step 1: L-Valine <=> 3-Methyl-2-oxobutanoic acid. Reaction R01214 (ilvE), as in step 5 of reaction sequence 1.
Step 2: 3-Methyl-2-oxobutanoic acid <=> 2-Dehydropantoate. 5,10-Methylenetetrahydrofolate + 3-Methyl-2-oxobutanoic acid + H2O <=> Tetrahydrofolate + 2-Dehydropantoate (R01226, EC 2.1.2.11). Catalysed by 3-methyl-2-oxobutanoate hydroxymethyltransferase: panB (XM1_0517).
Step 3: 2-Dehydropantoate <=> (R)-Pantoate. (R)-Pantoate + NADP+ <=> 2-Dehydropantoate + NADPH + H+ (R02472, EC 1.1.1.169). Catalysed by 2-dehydropantoate 2-reductase: XM1_2693.
Step 4: New starting compound: L-Aspartate <=> beta-Alanine. L-Aspartate <=> beta-Alanine + CO2 (R00489, EC 4.1.1.11). Catalysed by aspartate 1-decarboxylase: panD (XM1_1295).
Step 5: (R)-Pantoate + beta-Alanine <=> Pantothenate. ATP + (R)-Pantoate + beta-Alanine <=> AMP + Diphosphate + Pantothenate (R02473, EC 6.3.2.1). Catalysed by pantoate--beta-alanine ligase: panC (XM1_0518).

Reaction sequence 7:
Step 1: 3-Methyl-2-oxobutanoic acid + Acetyl-CoA <=> alpha-Isopropylmalate. alpha-Isopropylmalate + CoA <=> Acetyl-CoA + 3-Methyl-2-oxobutanoic acid + H2O (R01213, EC 2.3.3.13). Catalysed by 2-isopropylmalate synthase: XM1_2883, leuA (XM1_4351), leuA (XM1_4386).
Step 2: alpha-Isopropylmalate <=> (2R,3S)-3-Isopropylmalate. alpha-Isopropylmalate <=> 2-Isopropylmaleate + H2O (R03968, EC 4.2.1.33). Catalysed by 3-isopropylmalate/(R)-2-methylmalate dehydratase large subunit: leuC (XM1_0281); 3-isopropylmalate/(R)-2-methylmalate dehydratase small subunit: leuD (XM1_0282). Then: (2R,3S)-3-Isopropylmalate <=> 2-Isopropylmaleate + H2O (R04001, EC 4.2.1.33). Catalysed by 3-isopropylmalate/(R)-2-methylmalate dehydratase large subunit: leuC; 3-isopropylmalate/(R)-2-methylmalate dehydratase small subunit: leuD.
Step 3: (2R,3S)-3-Isopropylmalate => 4-Methyl-2-oxopentanoate. (2R,3S)-3-Isopropylmalate + NAD+ <=> (2S)-2-Isopropyl-3-oxosuccinate + NADH + H+ (R04426, EC 1.1.1.85). Catalysed by 3-isopropylmalate dehydrogenase: leuB (XM1_0283). Then: 4-Methyl-2-oxopentanoate + CO2 <=> (2S)-2-Isopropyl-3-oxosuccinate (R01652). Non-enzymatic.

Reaction sequence 8:
Step 1: L-Serine <=> O-Acetyl-L-serine. L-Serine + Acetyl-CoA <=> O-Acetyl-L-serine + CoA (R00586, EC 2.3.1.30). Catalysed by serine O-acetyltransferase: XM1_2206.
Step 2: O-Acetyl-L-serine + Hydrogen sulfide <=> L-Cysteine. O-Acetyl-L-serine + Hydrogen sulfide <=> L-Cysteine + Acetate (R00897, EC 2.5.1.47). Catalysed by cysteine synthase: cysK (XM1_1168), ytkP (XM1_1924).

Reaction sequence 9 (genes listed for only part of it):
Step 1: GTP <=> 2,5-Diamino-6-(5-phospho-D-ribosylamino)pyrimidin-4(3H)-one. GTP + 4 H2O <=> Formate + 2,5-Diamino-6-(5-phospho-D-ribosylamino)pyrimidin-4(3H)-one + 2 Orthophosphate (R00425, EC 3.5.4.25). Catalysed by GTP cyclohydrolase II: ribA (XM1_0869); 3,4-dihydroxy 2-butanone 4-phosphate synthase / GTP cyclohydrolase II: ribB (XM1_3125).
Step 2: 2,5-Diamino-6-(5-phospho-D-ribosylamino)pyrimidin-4(3H)-one <=> 5-Amino-6-(5'-phosphoribosylamino)uracil. 2,5-Diamino-6-(5-phospho-D-ribosylamino)pyrimidin-4(3H)-one + H2O <=> 5-Amino-6-(5'-phosphoribosylamino)uracil + Ammonia (R03459, EC 3.5.4.26). Catalysed by diaminohydroxyphosphoribosylaminopyrimidine deaminase / 5-amino-6-(5-phosphoribosylamino)uracil reductase: ribD (XM1_3123).
Step 3: 5-Amino-6-(5'-phosphoribosylamino)uracil <=> 5-Amino-6-(5'-phospho-D-ribitylamino)uracil. 5-Amino-6-(5'-phospho-D-ribitylamino)uracil + NADP+ <=> 5-Amino-6-(5'-phosphoribosylamino)uracil + NADPH + H+ (R03458, EC 1.1.1.193). Catalysed by diaminohydroxyphosphoribosylaminopyrimidine deaminase / 5-amino-6-(5-phosphoribosylamino)uracil reductase: ribD.
Step 4: 5-Amino-6-(5'-phospho-D-ribitylamino)uracil <=> 5-Amino-6-(1-D-ribitylamino)uracil. Reaction R07280. No gene is listed for this step.
Step 5: New starting compound: D-Ribulose 5-phosphate <=> L-3,4-Dihydroxybutan-2-one 4-phosphate. D-Ribulose 5-phosphate <=> L-3,4-Dihydroxybutan-2-one 4-phosphate + Formate (R07281, EC 4.1.99.12). Catalysed by 3,4-dihydroxy 2-butanone 4-phosphate synthase / GTP cyclohydrolase II: ribB.
Step 6: 5-Amino-6-(1-D-ribitylamino)uracil + L-3,4-Dihydroxybutan-2-one 4-phosphate <=> 6,7-Dimethyl-8-(D-ribityl)lumazine. 5-Amino-6-(1-D-ribitylamino)uracil + L-3,4-Dihydroxybutan-2-one 4-phosphate <=> 6,7-Dimethyl-8-(D-ribityl)lumazine + 2 H2O + Orthophosphate (R04457, EC 2.5.1.78). Catalysed by 6,7-dimethyl-8-ribityllumazine synthase: ribH (XM1_3126).
Step 7: 6,7-Dimethyl-8-(D-ribityl)lumazine <=> Riboflavin. 2 6,7-Dimethyl-8-(D-ribityl)lumazine <=> Riboflavin + 5-Amino-6-(1-D-ribitylamino)uracil (R00066, EC 2.5.1.9). Catalysed by riboflavin synthase: ribC (XM1_3124).
Step 8: Riboflavin <=> FMN. ATP + Riboflavin <=> ADP + FMN (R00549, EC 2.7.1.26). Catalysed by riboflavin kinase / FMN adenylyltransferase: ribF (XM1_4441).
Step 9: FMN <=> FAD. ATP + FMN <=> Diphosphate + FAD (R00161, EC 2.7.7.2). Catalysed by riboflavin kinase / FMN adenylyltransferase: ribF.

Reaction sequence 10 (genes listed for only part of it):
Step 1: L-Glutamate <=> L-Glutamyl-tRNA(Glu). tRNA(Glu) + L-Glutamate + ATP <=> L-Glutamyl-tRNA(Glu) + Diphosphate + AMP (R05578, EC 6.1.1.17). Catalysed by glutamyl-tRNA synthetase: gltX (XM1_1866), gltX (XM1_3650).
Step 2: L-Glutamyl-tRNA(Glu) <=> (S)-4-Amino-5-oxopentanoate. L-Glutamyl-tRNA(Glu) + NADPH + H+ <=> (S)-4-Amino-5-oxopentanoate + tRNA(Glu) + NADP+ (R04109, EC 1.2.1.70). Catalysed by glutamyl-tRNA reductase: hemA (XM1_3824).
Step 3: (S)-4-Amino-5-oxopentanoate <=> 5-Aminolevulinate. Reaction R02272. No gene is listed for this step.
Step 4: 5-Aminolevulinate <=> Porphobilinogen. 2 5-Aminolevulinate <=> Porphobilinogen + 2 H2O (R00036, EC 4.2.1.24). Catalysed by porphobilinogen synthase: hemB (XM1_3372).
Step 5: Porphobilinogen <=> Hydroxymethylbilane. 4 Porphobilinogen + H2O <=> Hydroxymethylbilane + 4 Ammonia (R00084, EC 2.5.1.61). Catalysed by hydroxymethylbilane synthase: hemC (XM1_0699).
Step 6: Hydroxymethylbilane <=> Uroporphyrinogen III. Hydroxymethylbilane <=> Uroporphyrinogen III + H2O (R03165, EC 4.2.1.75). Catalysed by uroporphyrinogen-III synthase: hemD (XM1_0700).
Step 7: Uroporphyrinogen III <=> Coproporphyrinogen III. Uroporphyrinogen III <=> Coproporphyrinogen III + 4 CO2 (R03197, EC 4.1.1.37). Catalysed by uroporphyrinogen decarboxylase: hemE (XM1_0834).
Step 8: Coproporphyrinogen III <=> Protoporphyrinogen IX. Coproporphyrinogen III + 2 S-Adenosyl-L-methionine <=> Protoporphyrinogen IX + 2 CO2 + 2 L-Methionine + 2 5'-Deoxyadenosine (R06895, EC 1.3.98.3). Catalysed by oxygen-independent coproporphyrinogen III oxidase: hemN (XM1_3517).
Step 9: Protoporphyrinogen IX => Protoporphyrin. Protoporphyrinogen IX + 3 Acceptor <=> Protoporphyrin + 3 Reduced acceptor (R12605, EC 1.3.99.-). Catalysed by protoporphyrinogen IX oxidase: XM1_0836.
Step 10: Protoporphyrin <=> Heme. Protoporphyrin + Fe2+ <=> Heme + 2 H+ (R00310, EC 4.98.1.1). Catalysed by protoporphyrin/coproporphyrin ferrochelatase: hemH (XM1_0835).

Reaction sequence 11 (genes listed for only part of it):
Step 1: D-Glyceraldehyde 3-phosphate + Pyruvate <=> 1-Deoxy-D-xylulose 5-phosphate. Pyruvate + D-Glyceraldehyde 3-phosphate <=> 1-Deoxy-D-xylulose 5-phosphate + CO2 (R05636, EC 2.2.1.7). Catalysed by 1-deoxy-D-xylulose-5-phosphate synthase: dxs (XM1_2756).
Step 2: 1-Deoxy-D-xylulose 5-phosphate <=> 2-C-Methyl-D-erythritol 4-phosphate. 2-C-Methyl-D-erythritol 4-phosphate + NADP+ <=> 1-Deoxy-D-xylulose 5-phosphate + NADPH + H+ (R05688, EC 1.1.1.267). Catalysed by 1-deoxy-D-xylulose-5-phosphate reductoisomerase: dxr (XM1_3229).
Step 3: 2-C-Methyl-D-erythritol 4-phosphate <=> 4-(Cytidine 5'-diphospho)-2-C-methyl-D-erythritol. 2-C-Methyl-D-erythritol 4-phosphate + CTP <=> 4-(Cytidine 5'-diphospho)-2-C-methyl-D-erythritol + Diphosphate (R05633, EC 2.7.7.60). Catalysed by 2-C-methyl-D-erythritol 4-phosphate cytidylyltransferase / 2-C-methyl-D-erythritol 2,4-cyclodiphosphate synthase: ispDF (XM1_3146).
Step 4: 4-(Cytidine 5'-diphospho)-2-C-methyl-D-erythritol <=> 2-Phospho-4-(cytidine 5'-diphospho)-2-C-methyl-D-erythritol. 4-(Cytidine 5'-diphospho)-2-C-methyl-D-erythritol + ATP <=> 2-Phospho-4-(cytidine 5'-diphospho)-2-C-methyl-D-erythritol + ADP (R05634, EC 2.7.1.148). Catalysed by 4-diphosphocytidyl-2-C-methyl-D-erythritol kinase: ispE (XM1_0725).
Step 5: 2-Phospho-4-(cytidine 5'-diphospho)-2-C-methyl-D-erythritol <=> 2-C-Methyl-D-erythritol 2,4-cyclodiphosphate. 2-Phospho-4-(cytidine 5'-diphospho)-2-C-methyl-D-erythritol <=> 2-C-Methyl-D-erythritol 2,4-cyclodiphosphate + CMP (R05637, EC 4.6.1.12). Catalysed by 2-C-methyl-D-erythritol 4-phosphate cytidylyltransferase / 2-C-methyl-D-erythritol 2,4-cyclodiphosphate synthase: ispDF.
Step 6: 2-C-Methyl-D-erythritol 2,4-cyclodiphosphate <=> 1-Hydroxy-2-methyl-2-butenyl 4-diphosphate. 2-C-Methyl-D-erythritol 2,4-cyclodiphosphate + 2 Reduced ferredoxin <=> 1-Hydroxy-2-methyl-2-butenyl 4-diphosphate + H2O + 2 Oxidized ferredoxin (R08689, EC 1.17.7.1). Catalysed by (E)-4-hydroxy-3-methylbut-2-enyl-diphosphate synthase: ispG (XM1_3826). Alternatively: 1-Hydroxy-2-methyl-2-butenyl 4-diphosphate + H2O + Oxidized flavodoxin <=> 2-C-Methyl-D-erythritol 2,4-cyclodiphosphate + Reduced flavodoxin (R10859, EC 1.17.7.3). Catalysed by (E)-4-hydroxy-3-methylbut-2-enyl-diphosphate synthase: ispG.
Step 7: 1-Hydroxy-2-methyl-2-butenyl 4-diphosphate <=> Isopentenyl diphosphate. 1-Hydroxy-2-methyl-2-butenyl 4-diphosphate + 2 Reduced ferredoxin + 2 H+ <=> Isopentenyl diphosphate + 2 Oxidized ferredoxin + H2O (R05884, EC 1.17.7.4). Catalysed by 4-hydroxy-3-methylbut-2-en-1-yl diphosphate reductase: ispH (XM1_4480).
Step 8: Isopentenyl diphosphate <=> Dimethylallyl diphosphate. Reaction R01123. No gene is listed for this step.

Reaction sequence 12 (genes listed for only part of it):
Step 1: L-Aspartate <=> 4-Phospho-L-aspartate. Reaction R00480 (lysC), as in step 1 of reaction sequence 5.
Step 2: 4-Phospho-L-aspartate <=> L-Aspartate 4-semialdehyde. Reaction R02291 (asd), as in step 2 of reaction sequence 5.
Step 3: L-Aspartate 4-semialdehyde <=> (2S,4S)-4-Hydroxy-2,3,4,5-tetrahydrodipicolinate. L-Aspartate 4-semialdehyde + Pyruvate <=> (2S,4S)-4-Hydroxy-2,3,4,5-tetrahydrodipicolinate + H2O (R10147, EC 4.3.3.7). Catalysed by 4-hydroxy-tetrahydrodipicolinate synthase: XM1_3110, dapA (XM1_3308).
Step 4: (2S,4S)-4-Hydroxy-2,3,4,5-tetrahydrodipicolinate <=> 2,3,4,5-Tetrahydrodipicolinate. 2,3,4,5-Tetrahydrodipicolinate + NAD+ + H2O <=> (2S,4S)-4-Hydroxy-2,3,4,5-tetrahydrodipicolinate + NADH + H+ (R04198, EC 1.17.1.8). Catalysed by 4-hydroxy-tetrahydrodipicolinate reductase: dapB (XM1_0794). Alternatively: 2,3,4,5-Tetrahydrodipicolinate + NADP+ + H2O <=> (2S,4S)-4-Hydroxy-2,3,4,5-tetrahydrodipicolinate + NADPH + H+ (R04199, EC 1.17.1.8). Catalysed by 4-hydroxy-tetrahydrodipicolinate reductase: dapB.
Step 5: 2,3,4,5-Tetrahydrodipicolinate <=> LL-2,6-Diaminoheptanedioate. Reaction R07613. No gene is listed for this step.
Step 6: LL-2,6-Diaminoheptanedioate <=> meso-2,6-Diaminoheptanedioate (R02735, EC 5.1.1.7). Catalysed by diaminopimelate epimerase: dapF (XM1_1146).
Step 7: meso-2,6-Diaminoheptanedioate <=> L-Lysine. meso-2,6-Diaminoheptanedioate <=> L-Lysine + CO2 (R00451, EC 4.1.1.20). Catalysed by diaminopimelate decarboxylase: lysA (XM1_0789).

Reaction sequence 13 (genes listed for only part of it):
Step 1: Chorismate <=> 4-Hydroxybenzoate. Reaction R01302. No gene is listed for this step.
Step 2: 4-Hydroxybenzoate + all-trans-Polyprenyl diphosphate <=> 4-Hydroxy-3-polyprenylbenzoate. all-trans-Polyprenyl diphosphate + 4-Hydroxybenzoate <=> 4-Hydroxy-3-polyprenylbenzoate + Diphosphate (R05000, EC 2.5.1.39). Catalysed by 4-hydroxybenzoate polyprenyltransferase: ubiA (XM1_4473).
Step 3: 4-Hydroxy-3-polyprenylbenzoate <=> 2-Polyprenylphenol. 2-Polyprenylphenol + CO2 <=> 4-Hydroxy-3-polyprenylbenzoate (R04985, EC 4.1.1.98). Catalysed by 4-hydroxy-3-polyprenylbenzoate decarboxylase: ubiD (XM1_1123); flavin prenyltransferase: ubiX (XM1_3355).
Step 4: 2-Polyprenylphenol <=> 2-Polyprenyl-6-hydroxyphenol. Reaction R08768. No gene is listed for this step.
Step 5: 2-Polyprenyl-6-hydroxyphenol <=> 2-Polyprenyl-6-methoxyphenol. 2-Polyprenyl-6-hydroxyphenol + S-Adenosyl-L-methionine <=> 2-Polyprenyl-6-methoxyphenol + S-Adenosyl-L-homocysteine (R08769, EC 2.1.1.222). Catalysed by 2-polyprenyl-6-hydroxyphenyl methylase / 3-demethylubiquinone-9 3-methyltransferase: ubiG (XM1_3831).
Step 6: 2-Polyprenyl-6-methoxyphenol <=> 2-Methoxy-6-all-trans-polyprenyl-1,4-benzoquinol. 2-Polyprenyl-6-methoxyphenol + Oxygen <=> 2-Methoxy-6-all-trans-polyprenyl-1,4-benzoquinol + H2O (R12658, EC 1.14.13.-). Catalysed by 2-octaprenyl-6-methoxyphenol hydroxylase: XM1_0860.
Step 7: 2-Methoxy-6-all-trans-polyprenyl-1,4-benzoquinol <=> 5-Methoxy-2-methyl-3-(all-trans-polyprenyl)benzene-1,4-diol. S-Adenosyl-L-methionine + 2-Methoxy-6-all-trans-polyprenyl-1,4-benzoquinol <=> S-Adenosyl-L-homocysteine + 5-Methoxy-2-methyl-3-(all-trans-polyprenyl)benzene-1,4-diol (R09737, EC 2.1.1.201). Catalysed by demethylmenaquinone methyltransferase / 2-methoxy-6-polyprenyl-1,4-benzoquinol methylase: ubiE (XM1_2151), ubiE (XM1_4788).
Step 8: 5-Methoxy-2-methyl-3-(all-trans-polyprenyl)benzene-1,4-diol <=> 3-Demethylubiquinol. 5-Methoxy-2-methyl-3-(all-trans-polyprenyl)benzene-1,4-diol + Reduced acceptor + Oxygen <=> 3-Demethylubiquinol + Acceptor + H2O (R12067, EC 1.14.99.60). Catalysed by 3-demethoxyubiquinol 3-hydroxylase: XM1_3975.
Step 9: 3-Demethylubiquinol <=> Ubiquinol. S-Adenosyl-L-methionine + 3-Demethylubiquinol <=> S-Adenosyl-L-homocysteine + Ubiquinol (R12657, EC 2.1.1.64). Catalysed by 2-polyprenyl-6-hydroxyphenyl methylase / 3-demethylubiquinone-9 3-methyltransferase: ubiG.

Reaction sequence 14 (genes listed for only part of it):
Step 1: Chorismate <=> 4-Hydroxybenzoate. Reaction R01302. No gene is listed for this step.
Step 2: 4-Hydroxybenzoate + all-trans-Polyprenyl diphosphate <=> 4-Hydroxy-3-polyprenylbenzoate. Reaction R05000 (ubiA), as in step 2 of reaction sequence 13.
Step 3: 4-Hydroxy-3-polyprenylbenzoate <=> 2-Polyprenylphenol. Reaction R04985 (ubiD, ubiX), as in step 3 of reaction sequence 13.
Step 4: 2-Polyprenylphenol <=> 2-Polyprenyl-6-hydroxyphenol. 2-Polyprenylphenol + Prephenate + Acceptor <=> 2-Polyprenyl-6-hydroxyphenol + Phenylpyruvate + CO2 + Reduced acceptor (R13439, EC 1.97.1.15). Catalysed by 2-(all-trans-polyprenyl)phenol 6-hydroxylase (prephenate) UbiU: yhbU (XM1_0186); 2-(all-trans-polyprenyl)phenol 6-hydroxylase (prephenate) UbiV: yhbV (XM1_0187).
Step 5: 2-Polyprenyl-6-hydroxyphenol <=> 2-Polyprenyl-6-methoxyphenol. Reaction R08769 (ubiG), as in step 5 of reaction sequence 13.
Step 6: 2-Polyprenyl-6-methoxyphenol <=> 2-Methoxy-6-all-trans-polyprenyl-1,4-benzoquinol. 2-Polyprenyl-6-methoxyphenol + Prephenate + Acceptor <=> 2-Methoxy-6-all-trans-polyprenyl-1,4-benzoquinol + Phenylpyruvate + CO2 + Reduced acceptor (R13440, EC 1.97.1.15). Catalysed by 2-(all-trans-polyprenyl)phenol 6-hydroxylase (prephenate) UbiU: yhbU; 2-(all-trans-polyprenyl)phenol 6-hydroxylase (prephenate) UbiV: yhbV.
Step 7: 2-Methoxy-6-all-trans-polyprenyl-1,4-benzoquinol <=> 5-Methoxy-2-methyl-3-(all-trans-polyprenyl)benzene-1,4-diol. Reaction R09737 (ubiE), as in step 7 of reaction sequence 13.
Step 8: 5-Methoxy-2-methyl-3-(all-trans-polyprenyl)benzene-1,4-diol <=> 3-Demethylubiquinol. 5-Methoxy-2-methyl-3-(all-trans-polyprenyl)benzene-1,4-diol + Prephenate + Acceptor <=> 3-Demethylubiquinol + Phenylpyruvate + CO2 + Reduced acceptor (R13441, EC 1.97.1.15). Catalysed by 2-(all-trans-polyprenyl)phenol 6-hydroxylase (prephenate) UbiU: yhbU; 2-(all-trans-polyprenyl)phenol 6-hydroxylase (prephenate) UbiV: yhbV.
Step 9: 3-Demethylubiquinol <=> Ubiquinol. Reaction R12657 (ubiG), as in step 9 of reaction sequence 13.

Reaction sequence 15 (genes listed for only part of it):
Step 1: Acetyl-CoA + Oxaloacetate <=> Citrate. Citrate + CoA <=> Acetyl-CoA + H2O + Oxaloacetate (R00351, EC 2.3.3.1). Catalysed by citrate synthase: gltA (XM1_3651).
Step 2: Citrate <=> cis-Aconitate. Citrate <=> cis-Aconitate + H2O (R01325, EC 4.2.1.3). Catalysed by aconitate hydratase: acnA (XM1_2564); aconitate hydratase 2 / 2-methylisocitrate dehydratase: acnB (XM1_0549).
Step 3: cis-Aconitate <=> Isocitrate. Isocitrate <=> cis-Aconitate + H2O (R01900, EC 4.2.1.3). Catalysed by aconitate hydratase: acnA; aconitate hydratase 2 / 2-methylisocitrate dehydratase: acnB.
Step 4: Isocitrate <=> Glyoxylate. Reaction R00479. No gene is listed for this step.
Step 5: Acetyl-CoA + Glyoxylate <=> (S)-Malate. (S)-Malate + CoA <=> Acetyl-CoA + H2O + Glyoxylate (R00472, EC 2.3.3.9). Catalysed by malate synthase: glcB (XM1_3790).
Step 6: (S)-Malate <=> Oxaloacetate. (S)-Malate + NAD+ <=> Oxaloacetate + NADH + H+ (R00342, EC 1.1.1.37). Catalysed by malate dehydrogenase: mdh (XM1_1392).

Reaction sequence 16 (genes listed for only part of it):
Step 1: Ammonia <=> L-Glutamine. ATP + L-Glutamate + Ammonia <=> ADP + Orthophosphate + L-Glutamine (R00253, EC 6.3.1.2). Catalysed by glutamine synthetase: glnA (XM1_4706).
Step 2: L-Glutamine <=> Carbamoyl phosphate. 2 ATP + L-Glutamine + HCO3- + H2O <=> 2 ADP + Orthophosphate + L-Glutamate + Carbamoyl phosphate (R00575, EC 6.3.5.5). Catalysed by carbamoyl-phosphate synthase large subunit: XM1_0959, carB (XM1_4693); carbamoyl-phosphate synthase small subunit: carA (XM1_4694).
Step 3: Carbamoyl phosphate <=> L-Citrulline. Carbamoyl phosphate + L-Ornithine <=> Orthophosphate + L-Citrulline (R01398, EC 2.1.3.3). Catalysed by ornithine carbamoyltransferase: argF (XM1_1245).
Step 4: L-Citrulline <=> N-(L-Arginino)succinate. ATP + L-Citrulline + L-Aspartate <=> AMP + Diphosphate + N-(L-Arginino)succinate (R01954, EC 6.3.4.5). Catalysed by argininosuccinate synthase: argG (XM1_1342).
Step 5: N-(L-Arginino)succinate <=> L-Arginine. N-(L-Arginino)succinate <=> Fumarate + L-Arginine (R01086, EC 4.3.2.1). Catalysed by argininosuccinate lyase: argH (XM1_0787).
Step 6: L-Arginine <=> CO2 + Ammonia. Reaction R13308. No gene is listed for this step.

Reaction sequence 17 (genes listed for only part of it):
Step 1: D-Glucose 1-phosphate <=> ADP-glucose. ATP + D-Glucose 1-phosphate <=> Diphosphate + ADP-glucose (R00948, EC 2.7.7.27). Catalysed by glucose-1-phosphate adenylyltransferase: glgC (XM1_2871).
Step 2: ADP-glucose <=> Amylose. ADP-glucose + Amylose <=> ADP + Amylose (R02421, EC 2.4.1.21). Catalysed by starch synthase: glgA (XM1_2872).
Step 3: Amylose <=> Starch (R02110, EC 2.4.1.18). Catalysed by 1,4-alpha-glucan branching enzyme: glgB (XM1_2163).
Step 4: Starch <=> Maltodextrin. Starch + n H2O <=> (n+1) Maltodextrin (R11261, EC 3.2.1.68). Catalysed by isoamylase: glgX (XM1_2166).
Step 5: Maltodextrin <=> 1-alpha-D-[(1->4)-alpha-D-Glucosyl](n-1)-alpha-D-glucopyranoside. Reaction R01824. No gene is listed for this step.
Step 6: 1-alpha-D-[(1->4)-alpha-D-Glucosyl](n-1)-alpha-D-glucopyranoside <=> alpha,alpha-Trehalose. Reaction R11256. No gene is listed for this step.

Reaction sequence 18 (genes listed for only part of it):
Step 1: D-Glucose 1-phosphate <=> dTDP-glucose. dTTP + D-Glucose 1-phosphate <=> Diphosphate + dTDP-glucose (R02328, EC 2.7.7.24). Catalysed by glucose-1-phosphate thymidylyltransferase: rmlA (XM1_0920).
Step 2: dTDP-glucose <=> dTDP-4-oxo-6-deoxy-D-glucose. dTDP-glucose <=> dTDP-4-oxo-6-deoxy-D-glucose + H2O (R06513, EC 4.2.1.46). Catalysed by dTDP-glucose 4,6-dehydratase: rffG (XM1_0919).
Step 3: dTDP-4-oxo-6-deoxy-D-glucose <=> dTDP-4-dehydro-beta-L-rhamnose (R06514, EC 5.1.3.13). Catalysed by dTDP-4-dehydrorhamnose 3,5-epimerase: rfbC (XM1_0911), XM1_0982, rfbC (XM1_1800).
Step 4: dTDP-4-dehydro-beta-L-rhamnose <=> dTDP-L-rhamnose. Reaction R02777. No gene is listed for this step.

Reaction sequence 19 (genes listed for only part of it):
Step 1: Dimethylallyl diphosphate + Isopentenyl diphosphate <=> Geranyl diphosphate. Dimethylallyl diphosphate + Isopentenyl diphosphate <=> Diphosphate + Geranyl diphosphate (R01658, EC 2.5.1.1). Catalysed by farnesyl diphosphate synthase: ispA (XM1_2757).
Step 2: Geranyl diphosphate + Isopentenyl diphosphate <=> trans,trans-Farnesyl diphosphate. Geranyl diphosphate + Isopentenyl diphosphate <=> Diphosphate + trans,trans-Farnesyl diphosphate (R02003, EC 2.5.1.10). Catalysed by farnesyl diphosphate synthase: ispA.
Step 3: trans,trans-Farnesyl diphosphate + Isopentenyl diphosphate <=> Geranylgeranyl diphosphate. Reaction R02061. No gene is listed for this step.

Reaction sequence 20 (genes listed for only part of it):
Step 1: Chorismate <=> Prephenate (R01715, EC 5.4.99.5). Catalysed by chorismate mutase / prephenate dehydratase: XM1_1377.
Step 2: Prephenate <=> L-Arogenate. Reaction R01731. No gene is listed for this step.
Step 3: L-Arogenate <=> L-Tyrosine. L-Arogenate + NAD+ <=> L-Tyrosine + CO2 + NADH + H+ (R00732, EC 1.3.1.43). Catalysed by cyclohexadieny/prephenate dehydrogenase: tyrC (XM1_1375).

Further reactions:
3-Oxo-OPC8-CoA <=> OPC6-CoA. OPC6-CoA + Acetyl-CoA <=> CoA + 3-Oxo-OPC8-CoA (R07891, EC 2.3.1.16). Catalysed by acetyl-CoA acyltransferase: XM1_3884.
3-Oxo-OPC6-CoA <=> OPC4-CoA. OPC4-CoA + Acetyl-CoA <=> CoA + 3-Oxo-OPC6-CoA (R07895, EC 2.3.1.16). Catalysed by acetyl-CoA acyltransferase: XM1_3884.
3-Oxo-OPC4-CoA <=> (+)-7-Isojasmonic acid CoA. (+)-7-Isojasmonic acid CoA + Acetyl-CoA <=> CoA + 3-Oxo-OPC4-CoA (R07899, EC 2.3.1.16). Catalysed by acetyl-CoA acyltransferase: XM1_3884.
Geranylgeranyl diphosphate <=> Prephytoene diphosphate. 2 Geranylgeranyl diphosphate <=> Diphosphate + Prephytoene diphosphate (R02065, EC 2.5.1.32). Catalysed by 15-cis-phytoene synthase: XM1_3268.
Prephytoene diphosphate <=> 15-cis-Phytoene. Prephytoene diphosphate <=> Diphosphate + 15-cis-Phytoene (R04218, EC 2.5.1.32). Catalysed by 15-cis-phytoene synthase: XM1_3268.
Acetyl-CoA <=> Acetoacetyl-CoA. 2 Acetyl-CoA <=> CoA + Acetoacetyl-CoA (R00238, EC 2.3.1.16, 2.3.1.9). Catalysed by acetyl-CoA C-acetyltransferase: atoB (XM1_1679), XM1_2487, phbA (XM1_4431); acetyl-CoA acyltransferase: XM1_3884.
trans-Anhydromevalonate 5-phosphate <=> Isopentenyl phosphate. trans-Anhydromevalonate 5-phosphate <=> Isopentenyl phosphate + CO2 (R12895, EC 4.1.1.126). Catalysed by flavin prenyltransferase: ubiX.
D-Ribulose 1,5-bisphosphate <=> 2-Phosphoglycolate + 3-Phospho-D-glycerate. D-Ribulose 1,5-bisphosphate + Oxygen <=> 3-Phospho-D-glycerate + 2-Phosphoglycolate (R03140, EC 4.1.1.39). Catalysed by ribulose-bisphosphate carboxylase large chain: cbbM (XM1_3514).
2-Phosphoglycolate <=> Glycolate. 2-Phosphoglycolate + H2O <=> Glycolate + Orthophosphate (R01334, EC 3.1.3.18). Catalysed by phosphoglycolate phosphatase: cbbZ (XM1_1905), XM1_2122, XM1_3154.
Glyoxylate + L-Glutamate <=> 2-Oxoglutarate + Glycine. Glycine + 2-Oxoglutarate <=> Glyoxylate + L-Glutamate (R00372, EC 2.6.1.44). Catalysed by alanine-glyoxylate transaminase / serine-glyoxylate transaminase / serine-pyruvate transaminase: agxt (XM1_0741), XM1_3161.
Glycine <=> L-Serine. 5,10-Methylenetetrahydrofolate + Glycine + H2O <=> Tetrahydrofolate + L-Serine (R00945, EC 2.1.2.1). Catalysed by glycine hydroxymethyltransferase: glyA (XM1_3121).
L-Serine + Glyoxylate <=> Hydroxypyruvate + Glycine (R00588, EC 2.6.1.45). Catalysed by alanine-glyoxylate transaminase / serine-glyoxylate transaminase / serine-pyruvate transaminase: agxt, XM1_3161.
Hydroxypyruvate <=> D-Glycerate. D-Glycerate + NAD+ <=> Hydroxypyruvate + NADH + H+ (R01388, EC 1.1.1.26). Catalysed by glyoxylate reductase: gyaR (XM1_1172).
Glycine <=> Ammonia. Glycine + Tetrahydrofolate + NAD+ <=> 5,10-Methylenetetrahydrofolate + Ammonia + CO2 + NADH + H+ (R01221, EC 1.4.1.27). Catalysed by glycine cleavage system P protein (glycine dehydrogenase) subunit 1: gcvPA (XM1_4476); glycine cleavage system P protein (glycine dehydrogenase) subunit 2: gcvPB (XM1_4475); dihydrolipoyl dehydrogenase: lpd (XM1_1387), lpdV (XM1_3332); glycine cleavage system T protein (aminomethyltransferase): gcvT (XM1_4478); glycine cleavage system H protein: gcvH (XM1_4477).
1,4-Dihydroxy-2-naphthoate + all-trans-Polyprenyl diphosphate <=> Demethylmenaquinol. all-trans-Polyprenyl diphosphate + 1,4-Dihydroxy-2-naphthoate <=> Demethylmenaquinol + Diphosphate + CO2 (R10757, EC 2.5.1.74). Catalysed by 1,4-dihydroxy-2-naphthoate polyprenyltransferase: XM1_0694, XM1_2152.
Demethylmenaquinol <=> Menaquinol. Demethylmenaquinol + S-Adenosyl-L-methionine <=> Menaquinol + S-Adenosyl-L-homocysteine (R09736, EC 2.1.1.163). Catalysed by demethylmenaquinone methyltransferase / 2-methoxy-6-polyprenyl-1,4-benzoquinol methylase: ubiE.
3,4-Dihydroxy-L-phenylalanine <=> 4,5-seco-Dopa. 3,4-Dihydroxy-L-phenylalanine + Oxygen <=> 4,5-seco-Dopa (R08836, EC 1.13.11.-). Catalysed by 4,5-DOPA dioxygenase extradiol: XM1_1113.
D-Fructose 6-phosphate <=> D-Mannose 6-phosphate. D-Mannose 6-phosphate <=> D-Fructose 6-phosphate (R00772, EC 5.3.1.8). Catalysed by mannose-1-phosphate guanylyltransferase / mannose-6-phosphate isomerase: cpsB (XM1_0886).
D-Mannose 6-phosphate <=> D-Mannose 1-phosphate (R01818, EC 5.4.2.8). Catalysed by phosphomannomutase: exoC (XM1_0249).
D-Mannose 1-phosphate <=> GDP-mannose. GTP + D-Mannose 1-phosphate <=> Diphosphate + GDP-mannose (R00885, EC 2.7.7.13). Catalysed by mannose-1-phosphate guanylyltransferase / mannose-6-phosphate isomerase: cpsB.
Glycine <=> 5-Aminolevulinate. Succinyl-CoA + Glycine <=> 5-Aminolevulinate + CoA + CO2 (R00830, EC 2.3.1.37). Catalysed by 5-aminolevulinate synthase: hemA (XM1_2247).
Uroporphyrinogen III <=> Precorrin 2. 2 S-Adenosyl-L-methionine + Uroporphyrinogen III <=> 2 S-Adenosyl-L-homocysteine + Precorrin 2 (R03194, EC 2.1.1.107). Catalysed by uroporphyrin-III C-methyltransferase: cobA (XM1_0162), XM1_2029, XM1_4238.
Anthranilate <=> Anthraniloyl-CoA. ATP + Anthranilate + CoA <=> AMP + Diphosphate + Anthraniloyl-CoA (R00982, EC 6.2.1.32). Catalysed by 2-aminobenzoate-CoA ligase: XM1_3084, XM1_3863.
Anthraniloyl-CoA <=> 2-Methylquinolin-4-ol. Anthraniloyl-CoA + 2 Malonyl-CoA <=> 2-Methylquinolin-4-ol + 3 CO2 + 3 CoA (R12049, EC 2.3.1.-). Catalysed by acyl carrier protein: XM1_1030, acpP (XM1_2865).

This pathway is Biosynthesis of secondary metabolites - Magnetospirillum sp. XM-1.
KEGG pathway magx01110
Class: Pathway map
